agita_genomic (mishakula-group/Dechloromonas_agitata_GSM): L-arginine degradation X (arginine monooxygenase pathway)
Organism: an organism or community that the file does not name
7 reactions and 1 gene.

reaction | equation | compartment | EC | gene rule | PMID
Acetamide amidohydrolase | H2O-c0 + Acetamide-c0 -> NH3-c0 + Acetate-c0 | cytosol | 3.5.1.4 | NZ_KI912532_1_766202_764763 | -
2-phenylacetamide amidohydrolase | H2O-c0 + H+-c0 + 2-Phenylacetamide-c0 -> NH3-c0 + PACT-c0 | cytosol | 3.5.1.4 | NZ_KI912532_1_766202_764763 | -
Indole-3-acetamide amidohydrolase | H2O-c0 + Indole-3-acetamide-c0 -> NH3-c0 + Indoleacetate-c0 | cytosol | 3.5.1.4 | NZ_KI912532_1_766202_764763 | -
4-Guanidinobutanamide amidohydrolase | H2O-c0 + 4-Guanidinobutanamide-c0 -> NH3-c0 + 4-Guanidinobutanoate-c0 | cytosol | 3.5.1.4 | NZ_KI912532_1_766202_764763 | -
Acylamide aminohydrolase | H2O-c0 + Benzamide -> NH3-c0 + Benzoate-c0 | cytosol | 3.5.1.4 | NZ_KI912532_1_766202_764763 | -
Monocarboxylic acid amide amidohydrolase | H2O-c0 + Monocarboxylic acid amide -> NH3-c0 + Carboxylic acid-c0 | cytosol | 3.5.1.4 | NZ_KI912532_1_766202_764763 | -
Nicotinamidase | H2O-c0 + Nicotinamide-c0 -> NH3-c0 + Niacin-c0 | cytosol | 3.5.1.4 | NZ_KI912532_1_766202_764763 | -